One subsystem of 480.345 (emmamglass/PATHGENN), a genome-scale metabolic model of Moraxella catarrhalis: 17 reactions and 17 genes.
The model file names no subsystems; reactions are grouped by the subsystem or pathway that their identifiers have in BiGG, VMH, KEGG or MetaCyc, so a group may be only a fragment of its pathway.
The model names genes by KEGG entries, such as melm:C7H73_00375. These are probably homologs, not this organism's own genes.

1. Alanine--Glyoxylate Aminotransferase, EC 2.6.1.44
   L-Alanine + Glyoxalate <=> Pyruvate + Glycine  (cytosol)
   Genes: melm:C7H73_00375

2. ALT, EC 2.6.1.2
   2-Oxoglutarate + L-Alanine <=> Pyruvate + L-Glutamate  (cytosol)
   Genes: mct:MCR_1128 or lhk:LHK_02491

3. (S)-1-Pyrroline-5-Carboxylate:Nadp+ Oxidoreductase, EC 1.5.1.12
   2 H2O + NADP + 1-Pyrroline-5-carboxylate <=> NADPH + L-Glutamate + H+  (cytosol)
   Genes: mct:MCR_0915

4. 1-Pyrroline-5-Carboxylate Dehydrogenase, EC 1.5.1.12
   2 H2O + NAD + 1-Pyrroline-5-carboxylate <=> NADH + L-Glutamate + H+  (cytosol)
   Genes: mct:MCR_0915

5. Glutamate-Ammonia Ligase, EC 6.3.1.2
   ATP + NH3 + L-Glutamate => ADP + Phosphate + L-Glutamine + H+  (cytosol)
   Genes: mct:MCR_1090

6. GLUN, EC 3.5.1.2, 3.5.1.38, 6.3.5.4
   H2O + L-Glutamine => NH3 + L-Glutamate  (cytosol)
   Genes: haxi:HAALTHF_04080n or mcs:DR90_787 or mct:MCR_1126

7. Glutamate Dehydrogenase 2, EC 1.4.1.3, 1.4.1.4
   H2O + NADP + L-Glutamate <=> NADPH + NH3 + 2-Oxoglutarate + H+  (cytosol)
   Genes: mcs:DR90_1464

8. 2-Oxoglutaramate amidohydrolase, EC 3.5.1.-, 3.5.1.111, 3.5.1.3
   2-Oxoglutaramate + H2O <=> NH3 + 2-Oxoglutarate  (cytosol)
   Genes: hgn:E6W36_08880

9. Glucosamine--Fructose-6-Phosphate Aminotransferase (Isomerizing), EC 2.6.1.16
   L-Glutamine + D-fructose-6-phosphate <=> L-Glutamate + D-Glucosamine phosphate  (cytosol)
   Genes: mct:MCR_1798

10. 2-Oxosuccinamate amidohydrolase, EC 3.5.1.-, 3.5.1.3
   2-Oxosuccinamate + H2O <=> Oxaloacetate + NH3  (cytosol)
   Genes: hgn:E6W36_08880

11. L-Alanine:Oxaloacetate Aminotransferase, EC 2.6.1.12
   Oxaloacetate + L-Alanine => Pyruvate + L-Aspartate  (cytosol)

12. L-ASPARTATE-OXIDASE-RXN, EC 1.4.3.16, 1.4.3.2
   H2O + O2 + L-Aspartate => NH3 + H2O2 + Oxaloacetate  (cytosol)
   Genes: mcat:MC25239_00807

13. ARGSS, EC 6.3.4.5
   ATP + L-Aspartate + Citrulline => PPi + AMP + 2 H+ + L-Argininosuccinate  (cytosol)
   Genes: mcat:MC25239_01293

14. 2-(Nomega-L-arginino)succinate arginine-lyase (fumarate-forming), EC 4.3.2.1
   L-Argininosuccinate <=> L-Arginine + Fumarate  (cytosol)
   Genes: mct:MCR_0017

15. Succinate-Semialdehyde Dehydrogenase (Nad(P)+), EC 1.2.1.16, 1.2.1.79
   4-Oxobutanoate + H2O + NADP <=> NADPH + Succinate + 2 H+  (cytosol)
   Genes: mcat:MC25239_00801

16. Succinate-semialdehyde dehydrogenase, EC 1.2.1.16, 1.2.1.24
   H2O + NAD + 4-Oxobutanoate <=> NADH + Succinate + 2 H+  (cytosol)
   Genes: mcat:MC25239_00801

17. ASNN, EC 3.5.1.1, 3.5.1.38
   L-Asparagine + H2O => NH3 + L-Aspartate  (cytosol)
   Genes: fpj:LA02_1862 or mcs:DR90_676

Subsystem: Alanine, aspartate and glutamate metabolism